L-phenylalanine degradation VI (Stickland reaction) in an organism or community that the file does not name
Subsystem of C_acetobutylicum (DriesClose/Validation-PaRMMoSaHN), a genome-scale metabolic model of an organism or community that the file does not name. It holds 16 reactions and 9 genes.

1. L-Tryptophan:2-oxoglutarate aminotransferase (rxn00483_c0), EC 2.6.1.1, 2.6.1.57, 2.6.1.27
   2-Oxoglutarate + L-Tryptophan ⇌ L-Glutamate + Indolepyruvate  (cytosol)
   Genes: BCPNCO_02110 or BCPNCO_05295 or BCPNCO_08855 or BCPNCO_09390 or BCPNCO_12185
   KEGG R00684; MetaNetX MNXR104947

2. L-Phenylalanine:2-oxoglutarate aminotransferase (rxn00493_c0), EC 2.6.1.1, 2.6.1.57, 2.6.1.27
   2-Oxoglutarate + L-Phenylalanine ⇌ L-Glutamate + Phenylpyruvate  (cytosol)
   Genes: BCPNCO_02110 or BCPNCO_05295 or BCPNCO_08855 or BCPNCO_09390 or BCPNCO_12185
   MetaNetX MNXR102631

3. 5-Hydroxy-L-tryptophan:2-oxoglutarate aminotransferase (rxn01947_c0), EC 2.6.1.1, 2.6.1.57, 2.6.1.27
   2-Oxoglutarate + 5-Hydroxy-L-tryptophan ⇌ L-Glutamate + 5-Hydroxyindolepyruvate  (cytosol)
   Genes: BCPNCO_02110 or BCPNCO_05295 or BCPNCO_08855 or BCPNCO_09390 or BCPNCO_12185
   MetaNetX MNXR107675

4. Phenyllactate:NAD+ oxidoreductase (rxn00997_c0), EC 1.1.1.110, 1.1.1.222
   NAD + PLCT ⇌ H+ + NADH + Phenylpyruvate  (cytosol)
   Genes: BCPNCO_08010 or BCPNCO_13810 or BCPNCO_15055
   MetaNetX MNXR106955

5. Phenyllactate:NADP+ oxidoreductase (rxn00998_c0), EC 1.1.1.110, 1.1.1.222
   NADP + PLCT ⇌ H+ + NADPH + Phenylpyruvate  (cytosol)
   Genes: BCPNCO_08010 or BCPNCO_13810 or BCPNCO_15055
   MetaNetX MNXR106956

6. Indolelactate:NAD+ oxidoreductase (rxn01447_c0), EC 1.1.1.110, 1.1.1.222
   NAD + Indolelactate ⇌ H+ + NADH + Indolepyruvate  (cytosol)
   Genes: BCPNCO_08010 or BCPNCO_13810 or BCPNCO_15055
   KEGG R01971; MetaNetX MNXR107253

7. 4-hydroxyphenyllactate:NAD+ oxidoreductase (rxn02392_c0), EC 1.1.1.110, 1.1.1.222
   NAD + HPL ⇌ H+ + NADH + p-hydroxyphenylpyruvate  (cytosol)
   Genes: BCPNCO_08010 or BCPNCO_13810 or BCPNCO_15055
   KEGG R03336; MetaNetX MNXR94842

8. (R)-3-(4-hydroxyphenyl)lactate:NAD+ 2-oxidoreductase (rxn02393_c0), EC 1.1.1.110, 1.1.1.222
   NAD + (R)-3-(4-Hydroxyphenyl)lactate ⇌ H+ + NADH + p-hydroxyphenylpyruvate  (cytosol)
   Genes: BCPNCO_08010 or BCPNCO_13810 or BCPNCO_15055
   KEGG R03337; MetaNetX MNXR108103

9. 4-Hydroxyphenyllactate:NADP+ oxidoreductase (rxn02394_c0), EC 1.1.1.110, 1.1.1.222
   NADP + HPL ⇌ H+ + NADPH + p-hydroxyphenylpyruvate  (cytosol)
   Genes: BCPNCO_08010 or BCPNCO_13810 or BCPNCO_15055
   KEGG R03338; MetaNetX MNXR108104

10. (R)-3-(4-hydroxyphenyl)lactate:NADP+ 2-oxidoreductase (rxn02395_c0), EC 1.1.1.110, 1.1.1.222
   NADP + (R)-3-(4-Hydroxyphenyl)lactate ⇌ H+ + NADPH + p-hydroxyphenylpyruvate  (cytosol)
   Genes: BCPNCO_08010 or BCPNCO_13810 or BCPNCO_15055
   KEGG R03339; MetaNetX MNXR108105

11. (E)-cinnamoyl-CoA:(R)-phenyllactate CoA-transferase (rxn07603_c0), EC 2.8.3.17
   H+ + PLCT + Cinnamoyl-CoA → (E)-Cinnamate + (R)-Phenyllactyl-CoA  (cytosol)
   KEGG R07796; MetaNetX MNXR111381

12. 3-(aryl)acrylate reductase (rxn40746_c0), EC 1.3.8.15
   (E)-Cinnamate + ETF-Reduced → H+ + ETF-Oxidized + Phenylpropanoate  (cytosol)
   Genes: BCPNCO_13900

13. 3-(aryl)acryloyl-CoA:(R)-3-(aryl)lactate CoA-transferase (rxn43343_c0), EC 2.8.3.17
   Indolelactate + (E)-3-(indol-3-yl)acryloyl-CoA ⇌ (R)-3-(indol-3-yl)lactoyl-CoA + (2E)-3-(1H-indol-3-yl)prop-2-enoate  (cytosol)

14. 3-(aryl)acrylate reductase (rxn45361_c0), EC 1.3.8.15
   ETF-Reduced + (2E)-3-(1H-indol-3-yl)prop-2-enoate → H+ + ETF-Oxidized + 3-(1H-indol-3-yl)propanoate  (cytosol)
   Genes: BCPNCO_13900

15. 3-(aryl)acryloyl-CoA:(R)-3-(aryl)lactate CoA-transferase (rxn46948_c0), EC 2.8.3.17
   4-Coumaroyl-CoA + (R)-3-(4-Hydroxyphenyl)lactate ⇌ 4-Coumarate + (2R)-2-hydroxy-3-(4-hydroxyphenyl)propanoyl-CoA  (cytosol)

16. 3-(aryl)acrylate reductase (rxn46031_c0), EC 1.3.8.15
   ETF-Reduced + 4-Coumarate → H+ + ETF-Oxidized + Phloretate  (cytosol)
   Genes: BCPNCO_13900